D-Glutamine and D-glutamate metabolism in Lancefieldella parvula DSM 20469
Subsystem of 521095.6 (emmamglass/ProbioticsAndWomensHealth), a genome-scale metabolic model of Lancefieldella parvula DSM 20469. It holds 4 reactions and 4 genes.
The model file names no subsystems; reactions are grouped by the subsystem or pathway that their identifiers have in BiGG, VMH, KEGG or MetaCyc, so a group may be only a fragment of its pathway.
Identifiers like apv:Apar_1073 are KEGG genes, often of other species, which seem to stand in for this genome's matching genes.

1. Glutamate Racemase (rxn00193_c), EC 5.1.1.3
   L-Glutamate <=> D-Glutamate  (cytosol)
   Genes: apv:Apar_1073

2. UDP-N-acetylmuramoyl-L-alanine:D-glutamate ligase(ADP-forming) (rxn02008_c), EC 6.3.2.9
   UDP-N-acetylmuramoyl-L-alanine + ATP + D-Glutamate => UDP-N-acetylmuramoyl-L-alanyl-D-glutamate + ADP + Phosphate + H+  (cytosol)
   Genes: apv:Apar_0483

3. UDP-N-acetylmuramate:L-alanine ligase (ADP-forming) (rxn02286_c), EC 6.3.2.8
   L-Alanine + ATP + UDP-MurNAc => UDP-N-acetylmuramoyl-L-alanine + ADP + Phosphate + H+  (cytosol)
   Genes: apv:Apar_0486

4. D-Glutamine amidohydrolase (rxn01153_c), EC 3.5.1.2, 3.5.1.35, 3.5.1.38
   D-Glutamine + H2O => NH3 + D-Glutamate  (cytosol)
   Genes: rha:RHA1_ro06842